Pathway: Carbon metabolism - Halorhabdus utahensis
KEGG pathway hut01200
Organism: Halorhabdus utahensis (Prokaryotes > Archaea > Methanobacteriota > Halorhabdus)
Projected from a reference pathway through KEGG orthologs, so not all of it need apply to this organism.
Only part of this genome's gene assignments is listed here.
Class: Pathway map

## Glycolysis, core module involving three-carbon compounds (module M00002, complete in this genome)
1) Glycerone phosphate <=> D-Glyceraldehyde 3-phosphate. D-Glyceraldehyde 3-phosphate <=> Glycerone phosphate (R01015, EC 5.3.1.1). Catalysed by triosephosphate isomerase (TIM): Huta_0358.
2) D-Glyceraldehyde 3-phosphate <=> 3-Phospho-D-glyceroyl phosphate. D-Glyceraldehyde 3-phosphate + Orthophosphate + NAD+ <=> 3-Phospho-D-glyceroyl phosphate + NADH + H+ (R01061, EC 1.2.1.12). Catalysed by glyceraldehyde 3-phosphate dehydrogenase (phosphorylating): Huta_2548.
3) 3-Phospho-D-glyceroyl phosphate <=> 3-Phospho-D-glycerate. ATP + 3-Phospho-D-glycerate <=> ADP + 3-Phospho-D-glyceroyl phosphate (R01512, EC 2.7.2.3). Catalysed by phosphoglycerate kinase: Huta_2549.
4) 3-Phospho-D-glycerate <=> 2-Phospho-D-glycerate. 2-Phospho-D-glycerate <=> 3-Phospho-D-glycerate (R01518, EC 5.4.2.12). Catalysed by 2,3-bisphosphoglycerate-independent phosphoglycerate mutase: Huta_1587.
5) 2-Phospho-D-glycerate <=> Phosphoenolpyruvate. 2-Phospho-D-glycerate <=> Phosphoenolpyruvate + H2O (R00658, EC 4.2.1.11). Catalysed by enolase 1/2/3: Huta_2515.
6) Phosphoenolpyruvate => Pyruvate. ATP + Pyruvate <=> ADP + Phosphoenolpyruvate (R00200, EC 2.7.1.40). Catalysed by pyruvate kinase: Huta_1475.

## Citrate cycle, first carbon oxidation, oxaloacetate => 2-oxoglutarate (module M00010, complete in this genome)
1) Oxaloacetate + Acetyl-CoA <=> Citrate. Citrate + CoA <=> Acetyl-CoA + H2O + Oxaloacetate (R00351, EC 2.3.3.1, 2.3.3.5). Catalysed by citrate synthase: Huta_1523, Huta_2539.
2) Citrate => Isocitrate. Citrate <=> cis-Aconitate + H2O (R01325, EC 4.2.1.3). Catalysed by aconitate hydratase: Huta_1803. Then: Isocitrate <=> cis-Aconitate + H2O (R01900, EC 4.2.1.3). Catalysed by aconitate hydratase: Huta_1803. Alternatively: Citrate <=> Isocitrate (R01324, EC 4.2.1.3). Catalysed by aconitate hydratase: Huta_1803.
3) Isocitrate => 2-Oxoglutarate. Isocitrate + NADP+ <=> Oxalosuccinate + NADPH + H+ (R01899, EC 1.1.1.42). Catalysed by isocitrate dehydrogenase: Huta_0281. Then: Oxalosuccinate <=> 2-Oxoglutarate + CO2 (R00268, EC 1.1.1.42). Catalysed by isocitrate dehydrogenase: Huta_0281. Alternatively: Isocitrate + NADP+ <=> 2-Oxoglutarate + CO2 + NADPH + H+ (R00267, EC 1.1.1.42). Catalysed by isocitrate dehydrogenase: Huta_0281.

## Pentose phosphate pathway, non-oxidative phase, fructose-6P => ribose-5P (module M00007, complete in this genome)
1) D-Fructose 6-phosphate + D-Glyceraldehyde 3-phosphate <=> D-Erythrose 4-phosphate + D-Xylulose 5-phosphate. Reaction R01067.
2) D-Erythrose 4-phosphate + D-Fructose 6-phosphate <=> Sedoheptulose 7-phosphate + D-Glyceraldehyde 3-phosphate. Sedoheptulose 7-phosphate + D-Glyceraldehyde 3-phosphate <=> D-Erythrose 4-phosphate + D-Fructose 6-phosphate (R08575, EC 2.2.1.2). Catalysed by transaldolase: Huta_0859.
3) Sedoheptulose 7-phosphate + D-Glyceraldehyde 3-phosphate <=> D-Ribose 5-phosphate + D-Xylulose 5-phosphate. Reaction R01641.
4) D-Xylulose 5-phosphate <=> D-Ribulose 5-phosphate. D-Ribulose 5-phosphate <=> D-Xylulose 5-phosphate (R01529, EC 5.1.3.1). Catalysed by ribulose-phosphate 3-epimerase: Huta_0833.
5) D-Ribulose 5-phosphate <=> D-Ribose 5-phosphate. D-Ribose 5-phosphate <=> D-Ribulose 5-phosphate (R01056, EC 5.3.1.6). Catalysed by ribose 5-phosphate isomerase A: Huta_0832.

## Glycolysis (Embden-Meyerhof pathway), glucose => pyruvate (module M00001, partly present)
1) alpha-D-Glucose => alpha-D-Glucose 6-phosphate. ATP + alpha-D-Glucose <=> ADP + alpha-D-Glucose 6-phosphate (R01786, EC 2.7.1.2). Catalysed by glucokinase: Huta_1474.
2) alpha-D-Glucose 6-phosphate <=> D-Fructose 6-phosphate (R13199, EC 5.3.1.9). Catalysed by glucose-6-phosphate isomerase: Huta_2126.
3) D-Fructose 6-phosphate => D-Fructose 1,6-bisphosphate. Reaction R00756 or R05805.
4) D-Fructose 1,6-bisphosphate <=> Glycerone phosphate + D-Glyceraldehyde 3-phosphate (R01068, EC 4.1.2.13). Catalysed by fructose-bisphosphate aldolase, class II: Huta_0649; fructose-bisphosphate aldolase / 2-amino-3,7-dideoxy-D-threo-hept-6-ulosonate synthase: Huta_1178.
5) Glycerone phosphate <=> D-Glyceraldehyde 3-phosphate. Reaction R01015 (Huta_0358), as in step 1 of module M00002.
6) D-Glyceraldehyde 3-phosphate <=> 3-Phospho-D-glyceroyl phosphate. Reaction R01061 (Huta_2548), as in step 2 of module M00002.
7) 3-Phospho-D-glyceroyl phosphate <=> 3-Phospho-D-glycerate. Reaction R01512 (Huta_2549), as in step 3 of module M00002.
8) 3-Phospho-D-glycerate <=> 2-Phospho-D-glycerate. Reaction R01518 (Huta_1587), as in step 4 of module M00002.
9) 2-Phospho-D-glycerate <=> Phosphoenolpyruvate. Reaction R00658 (Huta_2515), as in step 5 of module M00002.
10) Phosphoenolpyruvate => Pyruvate. Reaction R00200 (Huta_1475), as in step 6 of module M00002.

## Citrate cycle (TCA cycle, Krebs cycle) (module M00009, partly present)
1) Acetyl-CoA + Oxaloacetate <=> Citrate. Reaction R00351 (Huta_1523, Huta_2539), as in step 1 of module M00010.
2) Citrate => Isocitrate. Reaction R01325 (Huta_1803), as in step 2 of module M00010. Then: Reaction R01900 (Huta_1803), as in step 2 of module M00010. Alternatively: Reaction R01324 (Huta_1803), as in step 2 of module M00010.
3) Isocitrate => 2-Oxoglutarate. Reaction R01899 (Huta_0281), as in step 3 of module M00010. Then: Reaction R00268 (Huta_0281), as in step 3 of module M00010. Alternatively: Reaction R00267 (Huta_0281), as in step 3 of module M00010.
4) 2-Oxoglutarate + Enzyme N6-(lipoyl)lysine => [Dihydrolipoyllysine-residue succinyltransferase] S-succinyldihydrolipoyllysine. Reaction R00621 then R03316 or R01700.
5) [Dihydrolipoyllysine-residue succinyltransferase] S-succinyldihydrolipoyllysine => Succinyl-CoA + Enzyme N6-(dihydrolipoyl)lysine. Reaction R02570.
6) Enzyme N6-(dihydrolipoyl)lysine => Enzyme N6-(lipoyl)lysine. Enzyme N6-(dihydrolipoyl)lysine + NAD+ <=> Enzyme N6-(lipoyl)lysine + NADH + H+ (R07618, EC 1.8.1.4). Catalysed by dihydrolipoyl dehydrogenase: Huta_1805.
- Alternative to steps 4-5: 2-Oxoglutarate <=> Succinyl-CoA. 2 Reduced ferredoxin + Succinyl-CoA + CO2 + 2 H+ <=> 2 Oxidized ferredoxin + 2-Oxoglutarate + CoA (R01197, EC 1.2.7.11, 1.2.7.3). Catalysed by 2-oxoglutarate/2-oxoacid ferredoxin oxidoreductase subunit alpha: Huta_0897; 2-oxoglutarate/2-oxoacid ferredoxin oxidoreductase subunit beta: Huta_0898.
7) Succinyl-CoA <=> Succinate. ATP + Succinate + CoA <=> ADP + Orthophosphate + Succinyl-CoA (R00405, EC 6.2.1.5). Catalysed by succinyl-CoA synthetase alpha subunit: Huta_0439; succinyl-CoA synthetase beta subunit: Huta_0438.
8) Succinate <=> Fumarate. Quinone + Succinate <=> Hydroquinone + Fumarate (R02164, EC 1.3.5.1). Catalysed by succinate dehydrogenase flavoprotein subunit: Huta_2832; succinate dehydrogenase iron-sulfur subunit: Huta_2833; succinate dehydrogenase cytochrome b subunit: Huta_2835; succinate dehydrogenase membrane anchor subunit: Huta_2834.
9) Fumarate <=> (S)-Malate. (S)-Malate <=> Fumarate + H2O (R01082, EC 4.2.1.2). Catalysed by fumarate hydratase, class II: Huta_2660.
10) (S)-Malate => Oxaloacetate. Reaction R00342 or R00361.

## Semi-phosphorylative Entner-Doudoroff pathway, gluconate => glycerate-3P (module M00308, partly present)
1) D-Gluconic acid => 2-Dehydro-3-deoxy-D-gluconate. Reaction R01538.
2) 2-Dehydro-3-deoxy-D-gluconate => 2-Dehydro-3-deoxy-6-phospho-D-gluconate. ATP + 2-Dehydro-3-deoxy-D-gluconate <=> ADP + 2-Dehydro-3-deoxy-6-phospho-D-gluconate (R01541, EC 2.7.1.45). Catalysed by 2-dehydro-3-deoxygluconokinase: Huta_0006, Huta_2283.
3) 2-Dehydro-3-deoxy-6-phospho-D-gluconate <=> D-Glyceraldehyde 3-phosphate + Pyruvate (R05605, EC 4.1.2.14, 4.1.2.55). Catalysed by 2-dehydro-3-deoxy-phosphogluconate/2-dehydro-3-deoxy-6-phosphogalactonate aldolase: Huta_1331.
4) D-Glyceraldehyde 3-phosphate <=> 3-Phospho-D-glyceroyl phosphate. Reaction R01061 (Huta_2548), as in step 2 of module M00002.
5) 3-Phospho-D-glyceroyl phosphate <=> 3-Phospho-D-glycerate. Reaction R01512 (Huta_2549), as in step 3 of module M00002.

## C4-dicarboxylic acid cycle, NADP - malic enzyme type (module M00172, partly present)
1) Phosphoenolpyruvate => Oxaloacetate. Orthophosphate + Oxaloacetate <=> H2O + Phosphoenolpyruvate + CO2 (R00345, EC 4.1.1.31). Catalysed by phosphoenolpyruvate carboxylase: Huta_1468.
2) Oxaloacetate <=> (S)-Malate. Reaction R00343.
3) (S)-Malate <=> Pyruvate + CO2. (S)-Malate + NADP+ <=> Pyruvate + CO2 + NADPH + H+ (R00216, EC 1.1.1.40). Catalysed by malate dehydrogenase (oxaloacetate-decarboxylating)(NADP+): Huta_3014.
4) Pyruvate => Phosphoenolpyruvate. Reaction R00206.

## Further reactions
- Crotonoyl-CoA <=> (S)-3-Hydroxybutanoyl-CoA. (S)-3-Hydroxybutanoyl-CoA <=> Crotonoyl-CoA + H2O (R03026, EC 4.2.1.150). Catalysed by short-chain-enoyl-CoA hydratase: Huta_0294.
- Acetoacetyl-CoA <=> Acetyl-CoA. 2 Acetyl-CoA <=> CoA + Acetoacetyl-CoA (R00238, EC 2.3.1.9). Catalysed by acetyl-CoA C-acetyltransferase: Huta_0597.
- Acetyl-CoA <=> Pyruvate. 2 Reduced ferredoxin + Acetyl-CoA + CO2 + 2 H+ <=> 2 Oxidized ferredoxin + Pyruvate + CoA (R01196, EC 1.2.7.1, 1.2.7.11). Catalysed by pyruvate ferredoxin oxidoreductase alpha subunit: Huta_1481, Huta_2848; pyruvate ferredoxin oxidoreductase beta subunit: Huta_1482, Huta_2847; pyruvate ferredoxin oxidoreductase delta subunit: Huta_1480; pyruvate ferredoxin oxidoreductase gamma subunit: Huta_1479; 2-oxoglutarate/2-oxoacid ferredoxin oxidoreductase subunit alpha: Huta_0897; 2-oxoglutarate/2-oxoacid ferredoxin oxidoreductase subunit beta: Huta_0898.
- D-Erythrose 4-phosphate + Glycerone phosphate => Sedoheptulose 1,7-bisphosphate. Sedoheptulose 1,7-bisphosphate <=> Glycerone phosphate + D-Erythrose 4-phosphate (R01829, EC 4.1.2.13). Catalysed by fructose-bisphosphate aldolase, class II: Huta_0649.
- Glycine => Ammonia. Glycine + Tetrahydrofolate + NAD+ <=> 5,10-Methylenetetrahydrofolate + Ammonia + CO2 + NADH + H+ (R01221, EC 1.4.1.27). Catalysed by dihydrolipoyl dehydrogenase: Huta_1805.
- D-Glycerate => 2-Phospho-D-glycerate. D-Glycerate + ATP <=> 2-Phospho-D-glycerate + ADP (R08572, EC 2.7.1.165). Catalysed by glycerate 2-kinase: Huta_2454.
- 5-Formyl-5,6,7,8-tetrahydromethanopterin <=> 5,10-Methenyltetrahydromethanopterin. 5,10-Methenyltetrahydromethanopterin + H2O <=> 5-Formyl-5,6,7,8-tetrahydromethanopterin + H+ (R03464, EC 3.5.4.27). Catalysed by methenyltetrahydromethanopterin cyclohydrolase: Huta_1145.
- 5,10-Methylenetetrahydromethanopterin => 5-Methyl-5,6,7,8-tetrahydromethanopterin. 5,10-Methylenetetrahydromethanopterin + Reduced coenzyme F420 <=> 5-Methyl-5,6,7,8-tetrahydromethanopterin + Coenzyme F420 (R04464, EC 1.5.98.2). Catalysed by 5,10-methylenetetrahydromethanopterin reductase: Huta_1395.
- Acetate => Acetyl-CoA. ATP + Acetate + CoA <=> AMP + Diphosphate + Acetyl-CoA (R00235, EC 6.2.1.1). Catalysed by acetyl-CoA synthetase: Huta_2845.
- 10-Formyltetrahydrofolate => 5,10-Methenyltetrahydrofolate. 5,10-Methenyltetrahydrofolate + H2O <=> 10-Formyltetrahydrofolate + H+ (R01655, EC 3.5.4.9). Catalysed by methylenetetrahydrofolate dehydrogenase (NADP+) / methenyltetrahydrofolate cyclohydrolase: Huta_2943.
- 5,10-Methenyltetrahydrofolate => 5,10-Methylenetetrahydrofolate. 5,10-Methylenetetrahydrofolate + NADP+ <=> 5,10-Methenyltetrahydrofolate + NADPH (R01220, EC 1.5.1.5). Catalysed by methylenetetrahydrofolate dehydrogenase (NADP+) / methenyltetrahydrofolate cyclohydrolase: Huta_2943.
- Dihydrolipoylprotein => Lipoylprotein. Dihydrolipoylprotein + NAD+ <=> Lipoylprotein + NADH + H+ (R03815, EC 1.8.1.4). Catalysed by dihydrolipoyl dehydrogenase: Huta_1805.
- O-Phospho-L-serine => L-Serine. O-Phospho-L-serine + H2O <=> L-Serine + Orthophosphate (R00582, EC 3.1.3.3). Catalysed by phosphoserine phosphatase: Huta_0222.
- L-Serine => O-Acetyl-L-serine. L-Serine + Acetyl-CoA <=> O-Acetyl-L-serine + CoA (R00586, EC 2.3.1.30). Catalysed by serine O-acetyltransferase: Huta_0292.
- D-Ribose 5-phosphate <=> 5-Phospho-alpha-D-ribose 1-diphosphate. ATP + D-Ribose 5-phosphate <=> AMP + 5-Phospho-alpha-D-ribose 1-diphosphate (R01049, EC 2.7.6.1). Catalysed by ribose-phosphate pyrophosphokinase: Huta_1544.
- 2-Oxoglutarate <=> L-Glutamate. L-Glutamate + NADP+ + H2O <=> 2-Oxoglutarate + Ammonia + NADPH + H+ (R00248, EC 1.4.1.3). Catalysed by glutamate dehydrogenase (NAD(P)+): Huta_0589.
- Pyruvate => Acetyl-CoA. Pyruvate + CoA + NAD+ <=> Acetyl-CoA + CO2 + NADH + H+ (R00209, EC 1.2.1.104). Catalysed by dihydrolipoyl dehydrogenase: Huta_1805.
- (S)-3-Hydroxybutanoyl-CoA <=> Acetoacetyl-CoA. (S)-3-Hydroxybutanoyl-CoA + NADP+ <=> Acetoacetyl-CoA + NADPH + H+ (R01976, EC 1.1.1.157). Catalysed by 3-hydroxybutyryl-CoA dehydrogenase: Huta_0449.
- 2-Oxoglutarate => Succinyl-CoA. 2-Oxoglutarate + CoA + NAD+ <=> Succinyl-CoA + CO2 + NADH + H+ (R08549, EC 1.2.1.105). Catalysed by dihydrolipoyl dehydrogenase: Huta_1805.
- alpha-D-Glucose 6-phosphate <=> beta-D-Fructose 6-phosphate (R02740, EC 5.3.1.9). Catalysed by glucose-6-phosphate isomerase: Huta_2126.
- L-Serine => Ammonia + Pyruvate. L-Serine <=> Pyruvate + Ammonia (R00220, EC 4.3.1.19). Catalysed by threonine dehydratase: Huta_1526.
- Formate => CO2. Formate + NAD+ <=> H+ + CO2 + NADH (R00519, EC 1.17.1.9). Catalysed by formate dehydrogenase major subunit: Huta_2100.

## Modules complete in this genome
- Cysteine biosynthesis, serine => cysteine (M00021)
- Citrate cycle, first carbon oxidation, oxaloacetate => 2-oxoglutarate (M00010)
- Glycolysis, core module involving three-carbon compounds (M00002)
- PRPP biosynthesis, ribose-5P => PRPP (M00005)
- Pentose phosphate pathway, non-oxidative phase, fructose-6P => ribose-5P (M00007)
- Pyruvate oxidation, pyruvate => acetyl-CoA (M00307)
